One subsystem of panAcidaminococcus (opencobra/cobratoolbox), a genome-scale metabolic model of an organism or community that the file does not name: 11 reactions and 17 genes.

reaction | equation | compartment | EC | gene rule | PMID
3-deoxy-D-arabino-heptulosonate 7-phosphate synthetase | D-Erythrose 4-phosphate + H2O + Phosphoenolpyruvate => 2-Dehydro-3-deoxy-D-arabino-heptonate 7-phosphate + phosphate | cytosol | 2.5.1.54 | unknown gene and g.2555.peg.2048 and g.2555.peg.498 | -
3-dehydroquinate synthase | 2-Dehydro-3-deoxy-D-arabino-heptonate 7-phosphate => 3-Dehydroquinate + phosphate | cytosol | 4.2.3.4 | g.2555.peg.478 | -
3-dehydroquinate dehydratase, irreversible | 3-Dehydroquinate => 3-Dehydroshikimate + H2O | cytosol | 4.2.1.10 | g.2555.peg.1499 | -
shikimate dehydrogenase | 3-Dehydroshikimate + H+ + NADPH <=> NADP+ + Shikimate | cytosol | 1.1.1.25, 1.1.1.282 | g.2555.peg.897 or g.2555.peg.1049 | -
shikimate kinase | ATP + Shikimate => ADP + H+ + Shikimate 5-phosphate | cytosol | 2.7.1.71 | 591001.3.peg.1591 | -
3-phosphoshikimate 1-carboxyvinyltransferase | Phosphoenolpyruvate + Shikimate 5-phosphate <=> 5-O-(1-Carboxyvinyl)-3-phosphoshikimate + phosphate | cytosol | 2.5.1.19 | 591001.3.peg.1595 | -
chorismate synthase | 5-O-(1-Carboxyvinyl)-3-phosphoshikimate => chorismate + phosphate | cytosol | 4.2.3.5 | 591001.3.peg.1594 | -
chorismate mutase | chorismate => Prephenate | cytosol | 5.4.99.5 | 591001.3.peg.457 | -
L-arogenate:2-oxoglutarate aminotransferase | L-Arogenate + Oxaloacetate <=> L-aspartate + Prephenate | cytosol | - | 591001.3.peg.180 or 591001.3.peg.1845 or 591001.3.peg.509 or 591001.3.peg.511 or 591001.3.peg.743 or 591001.3.peg.947 | -
prephenate dehydratase | H+ + Prephenate => CO2 + H2O + keto-phenylpyruvate | cytosol | 4.2.1.51, 4.2.1.91 | 591001.3.peg.1593 | -
Phenylalanine Transaminase | 2-Oxoglutarate + L-phenylalanine <=> L-glutamate + keto-phenylpyruvate | cytosol | 2.6.1.1, 2.6.1.5, 2.6.1.57 | 591001.3.peg.947 | -

Subsystem: Phenylalanine metabolism